SRR9220650.asm1 (Gibbons-Lab/2021_microbiome_course_data): Methylglyoxal Metabolism
Organism: an organism or community that the file does not name
8 reactions and 18 genes.
The model file names no subsystems; reactions are grouped by the subsystem or pathway that their identifiers have in BiGG, VMH, KEGG or MetaCyc, so a group may be only a fragment of its pathway.

- Aminoacetone + H2O + O2 → Hydrogen peroxide + Methylglyoxal + Ammonium in the cytosol. Aminoacetone:oxygen oxidoreductase(deaminating)(flavin-containing) (EC 1.4.3.21, 1.4.3.4, 1.4.3.6), no gene assigned.
- H+ + Methylglyoxal + NADPH → Acetol cytosol + NADP+ in the cytosol. Aldose reductase (methylglyoxal) (EC 1.1.1.-), encoded by k141_105_295 or k141_111_18 or k141_113_115 or k141_142_282 or k141_142_80 or k141_146_39 or k141_152_129 or k141_28_258 or k141_28_267 or k141_48_182 or k141_48_49.
- H2O + Methylglyoxal → H+ + D-Lactate in the cytosol. Glyoxalase III (EC 4.2.1.130), encoded by k141_94_156.
- H+ + Methylglyoxal + NADH → D-Lactaldehyde + NAD+ in the cytosol. D-Lactaldehyde:NAD+ 1-oxidoreductase (EC 1.1.1.78, 1.1.1.79), encoded by k141_113_115 or k141_28_258 or k141_46_24.
- H+ + D-Lactaldehyde + NADH ⇌ (R)-Propane-1,2-diol + NAD+ in the cytosol. Lacaldehyde reductase (R-propane-1,2-diol forming) (EC 1.1.1.77), encoded by k141_113_177 or k141_28_258.
- Reduced glutathione + Methylglyoxal → (R)-S-Lactoylglutathione in the cytosol. Lactoylglutathione lyase (EC 4.4.1.5), encoded by k141_142_112 or k141_146_277 or k141_94_156.
- H2O + (R)-S-Lactoylglutathione → Reduced glutathione + H+ + D-Lactate in the cytosol. Hydroxyacylglutathione hydrolase (EC 3.1.2.6), encoded by k141_105_290 or k141_94_156.
- Dihydroxyacetone phosphate → Methylglyoxal + Phosphate in the cytosol. Methylglyoxal synthase (EC 4.2.3.3), encoded by k141_77_143 (can also be spontaneous).

Genes: k141_105_295, k141_111_18, k141_113_115, k141_142_282, k141_142_80, k141_146_39, k141_152_129, k141_28_258, k141_28_267, k141_48_182, k141_48_49, k141_105_290, k141_94_156, k141_46_24, k141_113_177, k141_142_112, k141_146_277, k141_77_143